Phenylalanine metabolism in Marvinbryantia formatexigens
Subsystem of Marvinbryantia formatexigens I-52, DSM 14469 (opencobra/cobratoolbox), a genome-scale metabolic model of Marvinbryantia formatexigens. It holds 11 reactions and 11 genes.

1. 3-deoxy-D-arabino-heptulosonate 7-phosphate synthetase, EC 2.5.1.54
   D-Erythrose 4-phosphate + Water + Phosphoenolpyruvate => 2-Dehydro-3-deoxy-D-arabino-heptonate 7-phosphate + hydrogenphosphate  (cytosol)
   Genes: 478749.5.peg.3945

2. 3-dehydroquinate synthase, EC 4.2.3.4
   2-Dehydro-3-deoxy-D-arabino-heptonate 7-phosphate => 3-Dehydroquinate + hydrogenphosphate  (cytosol)
   Genes: 478749.5.peg.1094

3. 3-dehydroquinate dehydratase, irreversible, EC 4.2.1.10
   3-Dehydroquinate => 3-Dehydroshikimate + Water  (cytosol)
   Genes: 478749.5.peg.865

4. shikimate dehydrogenase, EC 1.1.1.25, 1.1.1.282
   3-Dehydroshikimate + proton + Nicotinamide adenine dinucleotide phosphate - reduced <=> Nicotinamide adenine dinucleotide phosphate + Shikimate  (cytosol)
   Genes: 478749.5.peg.855

5. shikimate kinase, EC 2.7.1.71
   ATP + Shikimate => ADP + proton + Shikimate 5-phosphate  (cytosol)
   Genes: 478749.5.peg.4187 or 478749.5.peg.665

6. 3-phosphoshikimate 1-carboxyvinyltransferase, EC 2.5.1.19
   Phosphoenolpyruvate + Shikimate 5-phosphate <=> 5-O-(1-Carboxyvinyl)-3-phosphoshikimate + hydrogenphosphate  (cytosol)
   Genes: 478749.5.peg.2478

7. chorismate synthase, EC 4.2.3.5
   5-O-(1-Carboxyvinyl)-3-phosphoshikimate => chorismate + hydrogenphosphate  (cytosol)
   Genes: 478749.5.peg.1284

8. chorismate mutase, EC 5.4.99.5
   chorismate => Prephenate  (cytosol)
   Genes: 478749.5.peg.3910

9. L-arogenate:2-oxoglutarate aminotransferase
   L-Arogenate + Oxaloacetate <=> L-aspartate(1-) + Prephenate  (cytosol)
   Genes: 478749.5.peg.4181

10. prephenate dehydratase, EC 4.2.1.51, 4.2.1.91
   proton + Prephenate => carbon dioxide + Water + keto-phenylpyruvate  (cytosol)
   Genes: 478749.5.peg.3910

11. Phenylalanine Transaminase, EC 2.6.1.1, 2.6.1.5, 2.6.1.57
   2-Oxoglutarate + L-phenylalanine <=> L-glutamate(1-) + keto-phenylpyruvate  (cytosol)
   Genes: 478749.5.peg.4180